# Biosynthesis of amino acids - Aedoeadaptatus ivorii
KEGG pathway piv01230
Organism: Aedoeadaptatus ivorii (Prokaryotes > Bacteria > other Bacillota > Aedoeadaptatus)
Projected from a reference pathway through KEGG orthologs, so not all of it need apply to this organism.
Class: Pathway map

This map presents a modular architecture of the biosynthesis pathways of twenty amino acids, which may be viewed as consisting of the core part and its extensions. The core part is the KEGG module for conversion of three-carbon compounds from glyceraldehyde-3P to pyruvate, together with the pathways around serine and glycine. This KEGG module is the most conserved one in the KEGG MODULE database and is found in almost all the completely sequenced genomes. The extensions are the pathways containing the reaction modules RM001, RM033, RM032, and RM002 for biosynthesis of branched-chain amino acids (left) and basic amino acids (bottom), and the pathways for biosynthesis of histidine and aromatic amino acids (top right). It is interesting to note that the so-called essential amino acids that cannot be synthesized in human and other organisms generally appear in these extensions. Furthermore, the bottom extension of basic amino acids appears to be most divergent containing multiple pathways for lysine biosynthesis and multiple gene sets for arginine biosynthesis.

Glycolysis, core module involving three-carbon compounds (module M00002, complete in this genome)
(1) Glycerone phosphate <=> D-Glyceraldehyde 3-phosphate. D-Glyceraldehyde 3-phosphate <=> Glycerone phosphate (R01015, EC 5.3.1.1). Catalysed by triosephosphate isomerase (TIM): tpiA (NCTC13079_00406).
(2) D-Glyceraldehyde 3-phosphate <=> 3-Phospho-D-glyceroyl phosphate. D-Glyceraldehyde 3-phosphate + Orthophosphate + NAD+ <=> 3-Phospho-D-glyceroyl phosphate + NADH + H+ (R01061, EC 1.2.1.12). Catalysed by glyceraldehyde 3-phosphate dehydrogenase (phosphorylating): gap (NCTC13079_00404).
(3) 3-Phospho-D-glyceroyl phosphate <=> 3-Phospho-D-glycerate. ATP + 3-Phospho-D-glycerate <=> ADP + 3-Phospho-D-glyceroyl phosphate (R01512, EC 2.7.2.3). Catalysed by phosphoglycerate kinase: pgk_tpi (NCTC13079_00405).
(4) 3-Phospho-D-glycerate <=> 2-Phospho-D-glycerate. 2-Phospho-D-glycerate <=> 3-Phospho-D-glycerate (R01518, EC 5.4.2.12). Catalysed by 2,3-bisphosphoglycerate-independent phosphoglycerate mutase: gpmI (NCTC13079_00407).
(5) 2-Phospho-D-glycerate <=> Phosphoenolpyruvate. 2-Phospho-D-glycerate <=> Phosphoenolpyruvate + H2O (R00658, EC 4.2.1.11). Catalysed by enolase 1/2/3: eno (NCTC13079_00408).
(6) Phosphoenolpyruvate => Pyruvate. ATP + Pyruvate <=> ADP + Phosphoenolpyruvate (R00200, EC 2.7.1.40). Catalysed by pyruvate kinase: pyk_1 (NCTC13079_01135), pyk_2 (NCTC13079_01385).

Threonine biosynthesis, aspartate => homoserine => threonine (module M00018, complete in this genome)
(1) L-Aspartate => 4-Phospho-L-aspartate. ATP + L-Aspartate <=> ADP + 4-Phospho-L-aspartate (R00480, EC 2.7.2.4). Catalysed by aspartate kinase: thrA (NCTC13079_00608).
(2) 4-Phospho-L-aspartate => L-Aspartate 4-semialdehyde. L-Aspartate 4-semialdehyde + Orthophosphate + NADP+ <=> 4-Phospho-L-aspartate + NADPH + H+ (R02291, EC 1.2.1.11). Catalysed by aspartate-semialdehyde dehydrogenase: asd (NCTC13079_00088).
(3) L-Aspartate 4-semialdehyde => L-Homoserine. L-Homoserine + NAD+ <=> L-Aspartate 4-semialdehyde + NADH + H+ (R01773, EC 1.1.1.3). Catalysed by homoserine dehydrogenase: hom (NCTC13079_00089). Alternatively: L-Homoserine + NADP+ <=> L-Aspartate 4-semialdehyde + NADPH + H+ (R01775, EC 1.1.1.3). Catalysed by homoserine dehydrogenase: hom.
(4) L-Homoserine => O-Phospho-L-homoserine. ATP + L-Homoserine <=> ADP + O-Phospho-L-homoserine (R01771, EC 2.7.1.39). Catalysed by homoserine kinase: thrB (NCTC13079_00564).
(5) O-Phospho-L-homoserine => L-Threonine. O-Phospho-L-homoserine + H2O <=> L-Threonine + Orthophosphate (R01466, EC 4.2.3.1). Catalysed by threonine synthase: thrC (NCTC13079_00563).

Pentose phosphate pathway, non-oxidative phase, fructose-6P => ribose-5P (module M00007, complete in this genome)
(1) D-Fructose 6-phosphate + D-Glyceraldehyde 3-phosphate <=> D-Erythrose 4-phosphate + D-Xylulose 5-phosphate (R01067, EC 2.2.1.1). Catalysed by transketolase: tkt (NCTC13079_01036).
(2) D-Erythrose 4-phosphate + D-Fructose 6-phosphate <=> Sedoheptulose 7-phosphate + D-Glyceraldehyde 3-phosphate. Sedoheptulose 7-phosphate + D-Glyceraldehyde 3-phosphate <=> D-Erythrose 4-phosphate + D-Fructose 6-phosphate (R08575, EC 2.2.1.2). Catalysed by transaldolase: tal (NCTC13079_00834).
(3) Sedoheptulose 7-phosphate + D-Glyceraldehyde 3-phosphate <=> D-Ribose 5-phosphate + D-Xylulose 5-phosphate (R01641, EC 2.2.1.1). Catalysed by transketolase: tkt.
(4) D-Xylulose 5-phosphate <=> D-Ribulose 5-phosphate. D-Ribulose 5-phosphate <=> D-Xylulose 5-phosphate (R01529, EC 5.1.3.1). Catalysed by ribulose-phosphate 3-epimerase: rpe (NCTC13079_00776).
(5) D-Ribulose 5-phosphate <=> D-Ribose 5-phosphate. D-Ribose 5-phosphate <=> D-Ribulose 5-phosphate (R01056, EC 5.3.1.6). Catalysed by ribose 5-phosphate isomerase B: rpiB (NCTC13079_00317).

Citrate cycle, first carbon oxidation, oxaloacetate => 2-oxoglutarate (module M00010, complete in this genome)
(1) Oxaloacetate + Acetyl-CoA => Citrate. Citrate + CoA <=> Acetyl-CoA + H2O + Oxaloacetate (R00351, EC 2.3.3.1, 2.3.3.5). Catalysed by citrate synthase: gltA (NCTC13079_01417).
(2) Citrate => Isocitrate. Citrate <=> cis-Aconitate + H2O (R01325, EC 4.2.1.3). Catalysed by aconitate hydratase: dmdA (NCTC13079_01415). Then: Isocitrate <=> cis-Aconitate + H2O (R01900, EC 4.2.1.3). Catalysed by aconitate hydratase: dmdA. Alternatively: Citrate <=> Isocitrate (R01324, EC 4.2.1.3). Catalysed by aconitate hydratase: dmdA.
(3) Isocitrate => 2-Oxoglutarate. Isocitrate + NAD+ <=> 2-Oxoglutarate + CO2 + NADH + H+ (R00709, EC 1.1.1.41). Catalysed by isocitrate dehydrogenase (NAD+): icd (NCTC13079_01416).

Cysteine biosynthesis, serine => cysteine (module M00021, complete in this genome)
(1) L-Serine => O-Acetyl-L-serine. L-Serine + Acetyl-CoA <=> O-Acetyl-L-serine + CoA (R00586, EC 2.3.1.30). Catalysed by serine O-acetyltransferase: cysE (NCTC13079_01530).
(2) O-Acetyl-L-serine + Hydrogen sulfide => L-Cysteine. O-Acetyl-L-serine + Hydrogen sulfide <=> L-Cysteine + Acetate (R00897, EC 2.5.1.47). Catalysed by cysteine synthase: cysK (NCTC13079_01531).

Methionine biosynthesis, aspartate => homoserine => methionine (module M00017, partly present)
(1) L-Aspartate => 4-Phospho-L-aspartate. Reaction R00480 (thrA), as in step 1 of module M00018.
(2) 4-Phospho-L-aspartate => L-Aspartate 4-semialdehyde. Reaction R02291 (asd), as in step 2 of module M00018.
(3) L-Aspartate 4-semialdehyde => L-Homoserine. Reaction R01773 (hom), as in step 3 of module M00018. Alternatively: Reaction R01775 (hom), as in step 3 of module M00018.
(4) L-Homoserine => O-Succinyl-L-homoserine. Succinyl-CoA + L-Homoserine <=> CoA + O-Succinyl-L-homoserine (R01777, EC 2.3.1.46). Catalysed by homoserine O-succinyltransferase/O-acetyltransferase: metA (NCTC13079_00265).
(5) O-Succinyl-L-homoserine => L-Cystathionine. Reaction R03260. No gene is listed for this step.
(6) From the product of step 3: L-Homoserine => O-Phospho-L-homoserine. Reaction R01771 (thrB), as in step 4 of module M00018.
(7) O-Phospho-L-homoserine => L-Cystathionine. Reaction R13363. No gene is listed for this step.
(8) L-Cystathionine => L-Homocysteine. Reaction R01286. No gene is listed for this step.
(9) L-Homocysteine => L-Methionine. 5-Methyltetrahydrofolate + L-Homocysteine <=> Tetrahydrofolate + L-Methionine (R00946, EC 2.1.1.13). Catalysed by 5-methyltetrahydrofolate--homocysteine methyltransferase: metH (NCTC13079_01095). Alternatively: 5-Methyltetrahydropteroyltri-L-glutamate + L-Homocysteine <=> Tetrahydropteroyltri-L-glutamate + L-Methionine (R04405, EC 2.1.1.14). Catalysed by 5-methyltetrahydropteroyltriglutamate--homocysteine methyltransferase: metE (NCTC13079_01326).

Serine biosynthesis, glycerate-3P => serine (module M00020, partly present)
(1) 3-Phospho-D-glycerate <=> 3-Phosphonooxypyruvate. 3-Phospho-D-glycerate + NAD+ <=> 3-Phosphonooxypyruvate + NADH + H+ (R01513, EC 1.1.1.95). Catalysed by D-3-phosphoglycerate dehydrogenase / 2-oxoglutarate reductase: serA (NCTC13079_00269).
(2) 3-Phosphonooxypyruvate <=> O-Phospho-L-serine. O-Phospho-L-serine + 2-Oxoglutarate <=> 3-Phosphonooxypyruvate + L-Glutamate (R04173, EC 2.6.1.52). Catalysed by phosphoserine aminotransferase: serC (NCTC13079_00268).
(3) O-Phospho-L-serine => L-Serine. Reaction R00582. No gene is listed for this step.

Formaldehyde assimilation, ribulose monophosphate pathway (module M00345, partly present)
(1) D-Ribulose 5-phosphate + Formaldehyde <=> D-arabino-Hex-3-ulose 6-phosphate. Reaction R05338. No gene is listed for this step.
(2) D-arabino-Hex-3-ulose 6-phosphate <=> D-Fructose 6-phosphate. Reaction R05339. No gene is listed for this step.
(3) D-Fructose 6-phosphate <=> D-Fructose 1,6-bisphosphate. ATP + D-Fructose 6-phosphate <=> ADP + D-Fructose 1,6-bisphosphate (R00756, EC 2.7.1.11). Catalysed by 6-phosphofructokinase 1: pfkA (NCTC13079_01386).
(4) D-Fructose 1,6-bisphosphate <=> D-Glyceraldehyde 3-phosphate. D-Fructose 1,6-bisphosphate <=> Glycerone phosphate + D-Glyceraldehyde 3-phosphate (R01068, EC 4.1.2.13). Catalysed by fructose-bisphosphate aldolase, class II: fba (NCTC13079_00835).

Further reactions
* Shikimate 3-phosphate => 5-O-(1-Carboxyvinyl)-3-phosphoshikimate. Phosphoenolpyruvate + Shikimate 3-phosphate <=> Orthophosphate + 5-O-(1-Carboxyvinyl)-3-phosphoshikimate (R03460, EC 2.5.1.19). Catalysed by 3-phosphoshikimate 1-carboxyvinyltransferase: aroA (NCTC13079_01427).
* 5-O-(1-Carboxyvinyl)-3-phosphoshikimate => Chorismate. 5-O-(1-Carboxyvinyl)-3-phosphoshikimate <=> Chorismate + Orthophosphate (R01714, EC 4.2.3.5). Catalysed by chorismate synthase: aroC (NCTC13079_01426).
* L-Methionine => S-Adenosyl-L-methionine. Orthophosphate + Diphosphate + S-Adenosyl-L-methionine <=> ATP + L-Methionine + H2O (R00177, EC 2.5.1.6). Catalysed by S-adenosylmethionine synthetase: metK (NCTC13079_01322).
* (S)-1-Pyrroline-5-carboxylate => L-Proline. L-Proline + NADP+ <=> (S)-1-Pyrroline-5-carboxylate + NADPH + H+ (R01251, EC 1.5.1.2). Catalysed by pyrroline-5-carboxylate reductase: proC (NCTC13079_00061).
* Chorismate <=> Prephenate (R01715, EC 5.4.99.5). Catalysed by chorismate mutase: NCTC13079_00364.
* Phenylpyruvate => L-Phenylalanine. L-Phenylalanine + 2-Oxoglutarate <=> Phenylpyruvate + L-Glutamate (R00694, EC 2.6.1.1). Catalysed by aspartate aminotransferase: NCTC13079_00115; aspartate aminotransferase: aspC_1 (NCTC13079_00080).
* 3-(4-Hydroxyphenyl)pyruvate => L-Tyrosine. L-Tyrosine + 2-Oxoglutarate <=> 3-(4-Hydroxyphenyl)pyruvate + L-Glutamate (R00734, EC 2.6.1.1). Catalysed by aspartate aminotransferase: NCTC13079_00115; aspartate aminotransferase: aspC_1.
* D-Ribose 5-phosphate => 5-Phospho-alpha-D-ribose 1-diphosphate. ATP + D-Ribose 5-phosphate <=> AMP + 5-Phospho-alpha-D-ribose 1-diphosphate (R01049, EC 2.7.6.1). Catalysed by ribose-phosphate pyrophosphokinase: prs (NCTC13079_00534).
* L-Histidinol phosphate => L-Histidinol. L-Histidinol phosphate + H2O <=> L-Histidinol + Orthophosphate (R03013, EC 3.1.3.15). Catalysed by histidinol-phosphatase (PHP family): NCTC13079_01413.
* Pyruvate => Oxaloacetate. ATP + Pyruvate + HCO3- <=> ADP + Orthophosphate + Oxaloacetate (R00344, EC 6.4.1.1). Catalysed by pyruvate carboxylase: cfiB (NCTC13079_00682).
* L-Aspartate <=> Oxaloacetate. L-Aspartate + 2-Oxoglutarate <=> Oxaloacetate + L-Glutamate (R00355, EC 2.6.1.1). Catalysed by aspartate aminotransferase: NCTC13079_00115; aspartate aminotransferase: aspC_1.
* L-Aspartate => L-Asparagine. ATP + L-Aspartate + Ammonia <=> AMP + Diphosphate + L-Asparagine (R00483, EC 6.3.1.1). Catalysed by aspartate--ammonia ligase: asnA (NCTC13079_00863).
* L-Glutamate => L-Glutamine. ATP + L-Glutamate + Ammonia <=> ADP + Orthophosphate + L-Glutamine (R00253, EC 6.3.1.2). Catalysed by glutamine synthetase: glnA (NCTC13079_01564).
* L-Glutamine => L-Glutamate. 2 L-Glutamate + NADP+ <=> L-Glutamine + 2-Oxoglutarate + NADPH + H+ (R00114, EC 1.4.1.13). Catalysed by glutamate synthase (NADPH) small chain: gltD (NCTC13079_00561).
* L-Threonine <=> Glycine. L-Threonine <=> Glycine + Acetaldehyde (R00751, EC 4.1.2.48). Catalysed by threonine aldolase: ltaE (NCTC13079_01471).
* Glycine <=> L-Serine. 5,10-Methylenetetrahydrofolate + Glycine + H2O <=> Tetrahydrofolate + L-Serine (R00945, EC 2.1.2.1). Catalysed by glycine hydroxymethyltransferase: glyA (NCTC13079_00711).
* L-Serine => Pyruvate. L-Serine <=> Pyruvate + Ammonia (R00220, EC 4.3.1.17). Catalysed by L-serine dehydratase: sdhA (NCTC13079_01463), sdhB (NCTC13079_01464).
* (S)-1-Pyrroline-5-carboxylate => L-Proline. L-Proline + NAD+ <=> (S)-1-Pyrroline-5-carboxylate + NADH + H+ (R01248, EC 1.5.1.2). Catalysed by pyrroline-5-carboxylate reductase: proC.
* O-Phospho-L-serine => L-Cysteine. O-Phospho-L-serine + Hydrogen sulfide <=> L-Cysteine + Orthophosphate (R07274, EC 2.5.1.47). Catalysed by cysteine synthase: cysK.

Modules complete in this genome
* Cysteine biosynthesis, serine => cysteine (M00021)
* Citrate cycle, first carbon oxidation, oxaloacetate => 2-oxoglutarate (M00010)
* Glycolysis, core module involving three-carbon compounds (M00002)
* PRPP biosynthesis, ribose-5P => PRPP (M00005)
* Pentose phosphate pathway, non-oxidative phase, fructose-6P => ribose-5P (M00007)
* Threonine biosynthesis, aspartate => homoserine => threonine (M00018)
